Purine catabolism in Salmonella enterica subsp enterica serovar Muenchen str 08 1125
Subsystem of AGORA2 Salmonella enterica subsp enterica serovar Muenchen str 08 1125, a genome-scale metabolic model of Salmonella enterica subsp enterica serovar Muenchen str 08 1125, version 2.01. It holds 17 reactions and 23 genes.

1. 5aizc decarboxylase, EC 4.1.1.21
   5-amino-1-(5-phospho-D-ribosyl)imidazole-4-carboxylate + H+ => 5-amino-1-(5-phospho-D-ribosyl)imidazole + CO2  (cytosol)
   Genes: (L098_RS05430 and L098_RS05435) or L098_RS05435 or L098_RS05430

2. 5-Hydroxyisourate amidohydrolase
   5-Hydroxyisourate + H2O <=> 5-Hydroxy-2-oxo-4-ureido-2,5-dihydro-1H-imidazole-5-carboxylate + H+  (cytosol)
   Genes: WP_000126595.1 or WP_017465838.1 or L098_RS15935

3. Adenosine Deaminase, EC 3.5.4.4
   Adenosine + H2O + H+ => Inosine + Ammonium  (cytosol)
   Genes: L098_RS14400 or WP_000565564.1

4. Purine-Nucleoside Phosphorylase (Inosine), EC 2.4.2.1, 2.4.2.15
   Inosine + phosphate <=> Hypoxanthine + alpha-D-Ribose 1-phosphate  (cytosol)
   Genes: L098_RS03060 or L098_RS09260 or (WP_000224870.1 or WP_001119755.1)

5. Purine-Nucleoside Phosphorylase (Deoxyinosine), EC 2.4.2.1, 2.4.2.4
   Deoxyinosine + phosphate <=> 2-Deoxy-D-ribose 1-phosphate + Hypoxanthine  (cytosol)
   Genes: L098_RS03060 or L098_RS09260 or (WP_001119755.1 or WP_000224870.1)

6. Purine-Nucleoside Phosphorylase (Deoxyadenosine), EC 2.4.2.1
   2-deoxyadenosine + phosphate <=> 2-Deoxy-D-ribose 1-phosphate + Adenine  (cytosol)
   Genes: L098_RS03060 or L098_RS09260 or (WP_000224870.1 or WP_001119755.1)

7. Purine-Nucleoside Phosphorylase (Deoxyguanosine), EC 2.4.2.1, 2.4.2.4
   Deoxyguanosine + phosphate <=> 2-Deoxy-D-ribose 1-phosphate + Guanine  (cytosol)
   Genes: L098_RS03060 or L098_RS09260 or (WP_000224870.1 or WP_001119755.1)

8. Guanine Deaminase, EC 3.5.4.3
   Guanine + H2O + H+ => Ammonium + Xanthine  (cytosol)
   Genes: WP_000565564.1 or L098_RS14400

9. Xanthine phosphoribosyltransferase, reversible, EC 2.4.2.22, 2.4.2.8
   Diphosphate + Xanthosine 5-phosphate <=> 5-Phospho-alpha-D-ribose 1-diphosphate + Xanthine  (cytosol)
   Genes: L098_RS22855 or L098_RS07890 or WP_001292018.1

10. Purine-Nucleoside Phosphorylase (Guanosine), EC 2.4.2.1, 2.4.2.15
   Guanosine + phosphate <=> Guanine + alpha-D-Ribose 1-phosphate  (cytosol)
   Genes: L098_RS03060 or L098_RS09260 or (WP_001119755.1 or WP_000224870.1)

11. Purine nucleoside:orthophosphate ribosyltransferase
   Nebularine + phosphate <=> Purine + alpha-D-Ribose 1-phosphate  (cytosol)
   Genes: WP_000224870.1 or WP_001119755.1

12. adenosine hydrolase, EC 3.2.2.8
   Adenosine + H2O => Adenine + D-ribose  (cytosol)
   Genes: L098_RS02650

13. allantoinase, EC 3.5.2.5
   Allantoin + H2O => allantoate + H+  (cytosol)
   Genes: L098_RS05485

14. Allantoate amidinohydrolase, EC 3.5.3.4
   allantoate + H2O <=> (-)-Ureidoglycolate + Urea  (cytosol)
   Genes: WP_023198005.1

15. ureidoglycolate dehydrogenase, EC 1.1.1.154
   NAD+ + (-)-Ureidoglycolate => H+ + NADH + Oxalureate  (cytosol)
   Genes: (WP_000104231.1 or L098_RS05460 or WP_020438191.1) or (WP_000104231.1 or L098_RS05460 or WP_020438191.1)

16. (S)-urdglyc[c]:nad[c]P+ oxidoreductase, EC 1.1.1.154
   NADP+ + (-)-Ureidoglycolate <=> H+ + NADPH + Oxalureate  (cytosol)
   Genes: (L098_RS05460 or WP_000104231.1 or WP_020438191.1) or (WP_020438191.1 or L098_RS05460 or WP_000104231.1)

17. 5-Nucleotidase (IMP), EC 3.1.3.5, 3.1.3.99
   H2O + IMP => Inosine + phosphate  (cytosol)
   Genes: L098_RS02740 or L098_RS00965 or L098_RS04610